Alternate Carbon Metabolism in Vreelandella boliviensis LC1
Subsystem of iAL1080 - Vreelandella boliviensis LC1 genome-scale metabolic model (liandut/iAL1080_ModelQCer), a genome-scale metabolic model of Vreelandella boliviensis LC1. It holds 95 reactions and 78 genes.
The model file names no subsystems; reactions are grouped by the subsystem or pathway that their identifiers have in BiGG, VMH, KEGG or MetaCyc, so a group may be only a fragment of its pathway.

1. 2-Inosose dehydratase, EC 4.2.1.44
   2-Inosose => D-2,3-Diketo 4-deoxy-epi-inositol + H2O  (cytosol)
   Genes: EHJ94643_1

2. Acetyl-CoA:acetoacetyl-CoA transferase, EC 2.8.3.8, 2.8.3.9
   Acetoacetate + Acetyl-CoA => Acetoacetyl-CoA + Acetate  (cytosol)
   Genes: EHJ93965_1 or EHJ93966_1

3. N-acetylmuramate 6-phosphate hydrolase, EC 4.2.1.126
   N-acetylmuramate 6-phosphate + H2O => N-Acetyl-D-glucosamine 6-phosphate + D-Lactate  (cytosol)

4. N-acetylglucosamine-6-phosphate deacetylase, EC 3.5.1.25, 3.4.19.-
   N-Acetyl-D-glucosamine 6-phosphate + H2O => Acetate + D-Glucosamine 6-phosphate  (cytosol)
   Genes: EHJ91652_1

5. N-acetylmannosamine 6-phosphate epimerase, EC 5.1.3.9
   N-Acetyl-D-mannosamine 6-phosphate <=> N-Acetyl-D-glucosamine 6-phosphate  (cytosol)

6. Alcohol dehydrogenase (methanol), EC 1.1.1.244
   Methanol + NAD+ <=> Formaldehyde + H+ + NADH  (cytosol)
   Genes: EHJ94597_1

7. Alcohol dehydrogenase (glycerol), EC 1.1.1.21, 1.1.1.72, 1.1.1.1, 1.1.1.284
   D-Glyceraldehyde + H+ + NADH <=> Glycerol + NAD+  (cytosol)
   Genes: EHJ92726_1 or EHJ92844_1 or EHJ92845_1 or EHJ94683_1

8. Glycerol kinase, EC 2.7.1.30
   ATP + Glycerol => ADP + Glycerol 3-phosphate + H+  (cytosol)
   Genes: EHJ91533_1

9. Glycerol-3-phosphate dehydrogenase (NADP), EC 1.1.1.94
   Glycerol 3-phosphate + NADP+ <=> Dihydroxyacetone phosphate + H+ + NADPH  (cytosol)
   Genes: EHJ91294_1

10. Alkaline phosphatase, EC 3.1.3.-, 3.1.3.1, 3.1.3.2
   Dihydroxyacetone phosphate + H2O => Dihydroxyacetone + Phosphate  (cytosol)
   Genes: EHJ93262_1

11. Dihydroxyacetone phosphotransferase, EC 2.7.1.121
   Dihydroxyacetone + Phosphoenolpyruvate => Dihydroxyacetone phosphate + Pyruvate  (cytosol)

12. L-fuculose 1-phosphate aldolase, EC 4.1.2.17
   L-Fuculose 1-phosphate <=> Dihydroxyacetone phosphate + L-Lactaldehyde  (cytosol)

13. Tagatose-bisphosphate aldolase, EC 4.1.2.40
   D-Tagatose 1,6-biphosphate <=> Dihydroxyacetone phosphate + Glyceraldehyde 3-phosphate  (cytosol)

14. 2-dehydro-3-deoxy-6-phosphogalactonate aldolase, EC 4.1.2.21, 4.1.2.55
   2-Dehydro-3-deoxy-D-galactonate 6-phosphate <=> Glyceraldehyde 3-phosphate + Pyruvate  (cytosol)
   Genes: EHJ92132_1

15. Methylisocitrate lyase, EC 4.1.3.30
   Methylisocitrate <=> Pyruvate + Succinate  (cytosol)
   Genes: EHJ92322_1

16. Lactaldehyde dehydrogenase, EC 1.2.1.22, 1.2.1.3
   H2O + L-Lactaldehyde + NAD+ => 2 H+ + L-Lactate + NADH  (cytosol)
   Genes: EHJ94867_1

17. Alcohol dehydrogenase (butanol), EC 1.1.1.-
   Butanol + NAD+ <=> Butanal + H+ + NADH  (cytosol)
   Genes: EHJ94597_1

18. Aldehyde dehydrogenase (butanal, NAD), EC 1.2.1.3
   Butanal + H2O + NAD+ => Butyrate (n-C4:0) + 2 H+ + NADH  (cytosol)
   Genes: EHJ94867_1

19. Acetyl-CoA:butyrate-CoA transferase, EC 2.8.3.8
   Acetyl-CoA + Butyrate (n-C4:0) => Acetate + Butanoyl-CoA  (cytosol)
   Genes: EHJ93965_1 or EHJ93966_1

20. Aldehyde dehydrogenase (phenylacetaldehyde, NAD), EC 1.2.1.39, 1.2.1.5, 1.2.1.3
   H2O + NAD+ + Phenylacetaldehyde <=> 2 H+ + NADH + Phenylacetic acid  (cytosol)
   Genes: EHJ92845_1 or EHJ94510_1 or EHJ94867_1

21. Aldehyde dehydrogenase (propanal, NADP)
   H2O + NADP+ + Propanal => 2 H+ + NADPH + Propionate (n-C3:0)  (cytosol)
   Genes: EHJ92845_1

22. Acetate-CoA ligase (ADP-forming), EC 6.2.1.13, 6.2.1.1
   ATP + CoA + Propionate (n-C3:0) => ADP + Phosphate + Propanoyl-CoA  (cytosol)
   Genes: EHJ92906_1

23. 2-methylcitrate synthase, EC 2.3.3.5
   H2O + Oxaloacetate + Propanoyl-CoA => 2-Methylcitrate + CoA + H+  (cytosol)
   Genes: EHJ92321_1

24. 2-methylcitrate dehydratase, EC 4.2.1.79, 4.2.1.3
   2-Methylcitrate => Cis-2-Methylaconitate + H2O  (cytosol)
   Genes: EHJ92318_1

25. 2-methylisocitrate dehydratase, EC 4.2.1.99, 4.2.1.3
   Cis-2-Methylaconitate + H2O <=> Methylisocitrate  (cytosol)
   Genes: EHJ91904_1 or EHJ92320_1

26. Phosphate acetyltransferase, EC 2.3.1.222, 2.3.1.8
   Phosphate + Propanoyl-CoA => CoA + Propanoyl phosphate  (cytosol)
   Genes: EHJ93309_1

27. Propionate kinase, EC 2.7.2.15, 2.7.2.1
   ADP + Propanoyl phosphate <=> ATP + Propionate (n-C3:0)  (cytosol)
   Genes: EHJ91549_1 or EHJ93308_1

28. Allantoate amidohydrolase, EC 3.5.3.9
   Allantoate + 2 H2O + 2 H+ => CO2 + 2 Ammonium + (-)-Ureidoglycolate  (cytosol)

29. N-acetyl-D-mannosamine kinase, EC 2.7.1.60
   N-Acetyl-D-mannosamine + ATP => N-Acetyl-D-mannosamine 6-phosphate + ADP + H+  (cytosol)

30. Arginine deiminase, EC 3.5.3.6
   L-Arginine + H2O => L-Citrulline + Ammonium  (cytosol)
   Genes: EHJ92619_1

31. 3,5-cyclic-nucleotide phosphodiesterase, EC 2.7.13.3, 3.1.4.52
   Cyclic diguanosine monophosphate + H2O => 5-Phosphoguanylyl(3->5)guanosine + H+  (cytosol)
   Genes: EHJ91479_1 or EHJ91611_1 or EHJ91614_1 or EHJ93593_1 or EHJ93927_1 or EHJ94147_1 or EHJ94182_1 or EHJ94370_1 or EHJ94778_1

32. 2-Deoxy-5-Keto-D-gluconate kinase, EC 2.7.1.92
   ATP + 2-Deoxy-5-keto-D-gluconic acid => ADP + 2-Deoxy-5-keto-D-gluconic acid 6-phosphate + H+  (cytosol)
   Genes: EHJ94635_1 or EHJ94641_1

33. 2-Deoxy-5-keto-D-gluconate 6-phosphate aldolase, EC 4.1.2.29
   2-Deoxy-5-keto-D-gluconic acid 6-phosphate => Dihydroxyacetone phosphate + Malonate semialdehyde  (cytosol)

34. Diacetylchitobiose-6-phosphate hydrolase
   Diacetylchitobiose-6-phosphate + H2O => N-Acetyl-D-glucosamine 6-phosphate + N-Acetyl-D-glucosamine  (cytosol)

35. Deoxyribokinase, EC 2.7.1.15
   ATP + Deoxyribose => 2-Deoxy-D-ribose 5-phosphate + ADP + H+  (cytosol)

36. Deoxyribose-phosphate aldolase, EC 4.1.2.4
   2-Deoxy-D-ribose 5-phosphate => Acetaldehyde + Glyceraldehyde 3-phosphate  (cytosol)
   Genes: EHJ93319_1

37. Aldehyde dehydrogenase (acetaldehyde, NAD), EC 1.2.1.3, 1.2.1.5
   Acetaldehyde + H2O + NAD+ => Acetate + 2 H+ + NADH  (cytosol)
   Genes: EHJ92845_1 or EHJ94510_1 or EHJ94683_1 or EHJ94704_1 or EHJ94844_1 or EHJ94867_1

38. Aldehyde dehydrogenase (acetaldehyde, NADP), EC 1.2.1.-, 1.2.1.4, 1.2.1.5
   Acetaldehyde + H2O + NADP+ => Acetate + 2 H+ + NADPH  (cytosol)
   Genes: EHJ92845_1

39. Phosphopentomutase 2 (deoxyribose), EC 5.4.2.7
   2-Deoxy-D-ribose 1-phosphate <=> 2-Deoxy-D-ribose 5-phosphate  (cytosol)
   Genes: EHJ93321_1

40. D-fructose 1-phosphate phosphatase, EC 3.8.1.2
   D-Fructose 1-phosphate + H2O => D-Fructose + Phosphate  (cytosol)
   Genes: EHJ92796_1

41. Hexokinase (D-fructose:ATP), EC 2.7.1.1, 2.7.1.4
   ATP + D-Fructose => ADP + D-Fructose 6-phosphate + H+  (cytosol)

42. D-fructose 6-phosphate phosphatase, EC 3.8.1.2
   D-Fructose 6-phosphate + H2O => D-Fructose + Phosphate  (cytosol)
   Genes: EHJ92796_1 or EHJ93171_1

43. Mannitol-1-phosphate 5-dehydrogenase, EC 1.1.1.17
   D-Mannitol 1-phosphate + NAD+ <=> D-Fructose 6-phosphate + H+ + NADH  (cytosol)

44. Mannose-6-phosphate isomerase, EC 5.3.1.8, 2.7.7.13
   D-Mannose 6-phosphate <=> D-Fructose 6-phosphate  (cytosol)
   Genes: EHJ93261_1 or EHJ94239_1

45. Fructose-1-phosphate kinase, EC 2.7.1.56
   ATP + D-Fructose 1-phosphate => ADP + D-Fructose 1,6-bisphosphate + H+  (cytosol)

46. Glycerol-2-phosphate phosphatase, EC 3.1.3.19, 3.1.3.25
   Glycerol 2-phosphate + H2O => Glycerol + Phosphate  (cytosol)
   Genes: EHJ93440_1 or EHJ93651_1

47. Galactarate dehydratase, EC 4.2.1.42
   D-Galactarate => 5-Dehydro-4-deoxy-D-glucarate + H2O  (cytosol)
   Genes: EHJ93392_1 or EHJ93398_1

48. Galactonate dehydratase, EC 4.2.1.140, 4.2.1.6
   D-Galactonate => 2-Dehydro-3-deoxy-D-galactonate + H2O  (cytosol)
   Genes: EHJ92130_1

49. 2-dehydro-3-deoxygalactonokinase, EC 2.7.1.178, 2.7.1.58
   2-Dehydro-3-deoxy-D-galactonate + ATP => 2-Dehydro-3-deoxy-D-galactonate 6-phosphate + ADP + H+  (cytosol)

50. Glucarate dehydratase, EC 4.2.1.40
   D-Glucarate => 5-Dehydro-4-deoxy-D-glucarate + H2O  (cytosol)
   Genes: EHJ93397_1

51. Galactitol-1-phosphate dehydrogenase, EC 1.1.1.251
   Galactitol 1-phosphate + NAD+ <=> H+ + NADH + D-Tagatose 6-phosphate  (cytosol)

52. Glycolate oxidase, EC 1.1.99.14
   Glycolate + Ubiquinone-8 => Glyoxylate + Ubiquinol-8  (cytosol)
   Genes: EHJ92882_1 and EHJ92884_1

53. Glycolate oxidase, EC 1.1.99.14, 1.1.99.39
   Glycolate + Menaquinone 8 => Glyoxylate + Menaquinol 8  (cytosol)
   Genes: EHJ92332_1 or (EHJ92882_1 and EHJ92884_1)

54. Glycolate oxidase, EC 1.1.99.14
   2-Demethylmenaquinone 8 + Glycolate => 2-Demethylmenaquinol 8 + Glyoxylate  (cytosol)
   Genes: EHJ92882_1 and EHJ92884_1

55. 3-hydroxyadipyl-CoA dehydrogenase (NAD+), EC 1.1.1.157, 1.1.1.35
   (3S)-3-Hydroxyadipyl-CoA + NAD+ <=> H+ + NADH + 3-Oxoadipyl-CoA  (cytosol)
   Genes: EHJ92213_1

56. 3-phosphohydroxypyruvate phosphatase
   3-Phosphohydroxypyruvate + H2O => Hydroxypyruvate + Phosphate  (cytosol)

57. Hydroxypyruvate reductase (NADH), EC 1.1.1.26, 1.1.1.29, 1.1.1.81
   H+ + Hydroxypyruvate + NADH => (R)-Glycerate + NAD+  (cytosol)
   Genes: EHJ91725_1 or EHJ92567_1 or EHJ92805_1 or EHJ94402_1

58. Hydroxypyruvate reductase (NADPH), EC 1.1.1.-, 1.1.1.79, 1.1.1.81
   H+ + Hydroxypyruvate + NADPH => (R)-Glycerate + NADP+  (cytosol)
   Genes: EHJ92567_1 or EHJ92805_1

59. Acetyl-CoA:hexanoate-CoA transferase, EC 2.8.3.8
   Acetyl-CoA + Hexanoate (n-C6:0) => Acetate + Hexanoyl-CoA (n-C6:0CoA)  (cytosol)
   Genes: EHJ93965_1 or EHJ93966_1

60. Malate decarboxylating oxidoreductase (decarboxylating), EC 1.1.1.83
   D-Malate + NAD+ => CO2 + NADH + Pyruvate  (cytosol)
   Genes: EHJ92456_1

61. Mannonate oxidoreductase, EC 1.1.1.57
   D-Mannonate + NAD+ <=> D-Fructuronate + H+ + NADH  (cytosol)
   Genes: EHJ91209_1

62. 3-Methylbutanoyl-CoA:(acceptor) 2,3-oxidoreductase, EC 1.3.8.4, 1.3.8.7, 1.3.99.10
   3-Methylbut-2-enoyl-CoA + FADH2 => FAD + Isovaleryl-CoA  (cytosol)
   Genes: EHJ91455_1

63. Maltodextrin glucosidase (maltoheptaose), EC 3.2.1.20
   H2O + Maltoheptaose => D-Glucose + Maltohexaose  (cytosol)

64. Maltodextrin glucosidase (maltohexaose), EC 3.2.1.20
   H2O + Maltohexaose => D-Glucose + Maltopentaose  (cytosol)

65. Maltodextrin glucosidase (maltopentaose), EC 3.2.1.20, 3.2.1.74
   H2O + Maltopentaose => D-Glucose + Maltotetraose  (cytosol)

66. Maltodextrin glucosidase (maltotetraose)
   H2O + Maltotetraose => D-Glucose + Maltotriose  (cytosol)

67. Maltodextrin glucosidase (maltotriose), EC 3.2.1.20
   H2O + Maltotriose => D-Glucose + Maltose  (cytosol)

68. Maltose trehalose isomerase, EC 5.4.99.16
   Trehalose <=> Maltose  (cytosol)

69. D-mannonate hydrolyase, EC 4.2.1.8
   D-Mannonate => 2-Dehydro-3-deoxy-D-gluconate + H2O  (cytosol)
   Genes: EHJ91210_1

70. 2-dehydro-3-deoxygluconokinase, EC 2.7.1.178, 2.7.1.45
   2-Dehydro-3-deoxy-D-gluconate + ATP => 2-Dehydro-3-deoxy-D-gluconate 6-phosphate + ADP + H+  (cytosol)

71. Phosphomannomutase, EC 5.4.2.8
   D-Mannose 1-phosphate <=> D-Mannose 6-phosphate  (cytosol)
   Genes: EHJ93803_1

72. Phosphopentomutase, EC 5.4.2.-, 5.4.2.2, 5.4.2.7, 5.4.2.8
   Alpha-D-Ribose 1-phosphate <=> Alpha-D-Ribose 5-phosphate  (cytosol)
   Genes: EHJ93321_1 or EHJ93803_1

73. Ribose 5-phosphate phosphatase, EC 3.8.1.2
   H2O + Alpha-D-Ribose 5-phosphate => Phosphate + D-Ribose  (cytosol)
   Genes: EHJ92796_1

74. Ribulose-5-Phosphate Phosphatase, EC 3.8.1.2
   H2O + D-Ribulose 5-phosphate => Phosphate + D-Ribulose  (cytosol)
   Genes: EHJ92796_1

75. Sucrose hydrolyzing enzyme, EC 2.4.1.10, 2.4.1.4, 2.4.1.9, 3.2.1.10, 3.2.1.20, 3.2.1.26, 3.2.1.48
   H2O + Sucrose => D-Fructose + D-Glucose  (cytosol)

76. Taurine dioxygenase, EC 1.14.11.17
   2-Oxoglutarate + O2 + Taurine => Aminoacetaldehyde + CO2 + H+ + Sulfite + Succinate  (cytosol)
   Genes: EHJ93743_1

77. Trehalose-6-phosphate hydrolase, EC 3.2.1.122, 3.2.1.93
   H2O + Alpha,alpha'-Trehalose 6-phosphate => D-Glucose 6-phosphate + D-Glucose  (cytosol)

78. Phosphoglucomutase, EC 5.4.2.2, 5.4.2.5, 5.4.2.8, 3.8.1.2
   D-Glucose 1-phosphate <=> D-Glucose 6-phosphate  (cytosol)
   Genes: EHJ91166_1 or EHJ92492_1 or EHJ92796_1 or EHJ93803_1

79. Trehalose-phosphatase, EC 3.1.3.12, 2.7.2.1
   H2O + Alpha,alpha'-Trehalose 6-phosphate => Phosphate + Trehalose  (cytosol)
   Genes: EHJ91549_1

80. UDPglucose 4-epimerase, EC 5.1.3.2
   UDPglucose <=> UDPgalactose  (cytosol)
   Genes: EHJ92106_1 or EHJ93074_1 or EHJ94922_1

81. UDPglucose--hexose-1-phosphate uridylyltransferase, EC 2.7.7.12
   Alpha-D-Galactose 1-phosphate + UDPglucose <=> D-Glucose 1-phosphate + UDPgalactose  (cytosol)

82. Acyl-CoA dehydrogenase (pentanoyl-CoA), EC 1.3.8.7, 1.3.8.8
   FADH2 + Pent-2-enoyl-CoA => FAD + Pentanoyl-CoA  (cytosol)
   Genes: EHJ91541_1

83. Xylose isomerase, EC 5.3.1.5
   D-Xylose <=> D-Xylulose  (cytosol)

84. Xylulokinase, EC 2.7.1.17
   ATP + D-Xylulose => ADP + H+ + D-Xylulose 5-phosphate  (cytosol)
   Genes: EHJ92124_1 or EHJ93210_1

85. 2-Oxobutanoate formate lyase, EC 2.3.1, 2.3.1.54
   2-Oxobutanoate + CoA => Formate + Propanoyl-CoA  (cytosol)

86. Galactokinase, EC 2.7.1.6
   ATP + D-Galactose <=> ADP + Alpha-D-Galactose 1-phosphate + H+  (cytosol)

87. Hexokinase (D-mannose:ATP), EC 2.7.1.1, 2.7.1.7
   ATP + D-Mannose => ADP + H+ + D-Mannose 6-phosphate  (cytosol)

88. 5-dehydro-D-gluconate reductase, EC 1.1.1.-, 1.1.1.69
   5-Dehydro-D-gluconate + H+ + NADPH <=> D-Gluconate + NADP+  (cytosol)

89. 5-keto-D-gluconate 5-reductase, EC 1.1.1.69
   D-Gluconate + NAD+ <=> 5-Dehydro-D-gluconate + H+ + NADH  (cytosol)
   Genes: EHJ93380_1

90. Gluconokinase, EC 2.7.1.12
   ATP + D-Gluconate => 6-Phospho-D-gluconate + ADP + H+  (cytosol)
   Genes: EHJ93229_1

91. Phosphogluconate phosphatase, EC 3.8.1.2
   6-Phospho-D-gluconate + H2O => D-Gluconate + Phosphate  (cytosol)
   Genes: EHJ91211_1 or EHJ92796_1

92. Gamma-glutamyl-gamma aminobutyric acid dehydrogenase, EC 1.2.1.-, 1.2.1.99
   Gamma-glutamyl-gamma-butyraldehyde + H2O + NADP+ <=> Gamma-glutamyl-gamma aminobutyric acid + 2 H+ + NADPH  (cytosol)
   Genes: EHJ94704_1

93. Gamma-glutamyl-gamma-aminobutyric acid hydrolase, EC 3.5.1.94
   Gamma-glutamyl-gamma aminobutyric acid + H2O => 4-Aminobutanoate + L-Glutamate  (cytosol)
   Genes: EHJ93329_1 or EHJ93331_1 or EHJ94702_1

94. Gamma glutamyl putrescine synthase, EC 6.3.1.11
   ATP + L-Glutamate + Putrescine => ADP + Gamma-glutamyl-putrescine + H+ + Phosphate  (cytosol)

95. Gamma glutamyl putrescine oxidase
   Gamma-glutamyl-putrescine + H2O + O2 => Gamma-glutamyl-gamma-butyraldehyde + Hydrogen peroxide + Ammonium  (cytosol)